Protein processing in endoplasmic reticulum - Saccharolobus solfataricus SARC-B
KEGG pathway ssol04141
Organism: Saccharolobus solfataricus SARC-B (Prokaryotes > Archaea > Thermoproteota > Saccharolobus)
Derived from the reference map by orthology, which does not show that the pathway is active here.
Class: Genetic Information Processing > Folding, sorting and degradation

[Genes]
* SULB_2058: peptide transporter [K07151; EC 2.4.99.18]
* SULB_1193: AAA family ATPase [K13525]
* SULB_1442: AAA family ATPase [K13525]
* SULB_0224: Hsp20/alpha crystallin family protein [K13993]
* SULB_0410: Hsp20/alpha crystallin family protein [K13993]
* SULB_2057: translation initiation factor IF-2 subunit alpha [K03237]
